ModelinRefCondition_3mop_c (bgoli/cbmpy-dev): Cell Envelope Biosynthesis
Organism: an organism or community that the file does not name
70 reactions.
The model file names no subsystems; reactions are grouped by the subsystem or pathway that their identifiers have in BiGG, VMH, KEGG or MetaCyc, so a group may be only a fragment of its pathway.

1. glutamine-fructose-6-phosphate transaminase (GF6PTA), EC 2.6.1.16
   L-Glutamine + D-Fructose 6-phosphate => L-Glutamate + D-Glucosamine 6-phosphate  (cytosol)

2. phosphoglucosamine mutase (PGAMT), EC 5.4.2.10
   D-Glucosamine 1-phosphate <=> D-Glucosamine 6-phosphate  (cytosol)

3. glutamate racemase (GLUR), EC 5.1.1.3
   D-Glutamate <=> L-Glutamate  (cytosol)

4. 3-oxoacyl-[acyl-carrier-protein] reductase (n-C4_0) (3OAR40), EC 1.1.1.100
   H+ + NADPH + Acetoacetyl-ACP <=> (3R)-3-Hydroxyacyl-[acyl-carrier protein] + NADP+  (cytosol)

5. 3-hydroxyacyl-[acyl-carrier-protein] dehydratase (n-C4_0) (3HAD40), EC 4.2.1.58
   (3R)-3-Hydroxyacyl-[acyl-carrier protein] => H2O + But-2-enoyl-[acyl-carrier protein]  (cytosol)

6. enoyl-[acyl-carrier-protein] reductase (NADPH) (n-C4_0) (EAR40y), EC 2.3.1.86
   H+ + But-2-enoyl-[acyl-carrier protein] + NADPH => NADP+ + Butyryl-ACP (n-C4_0ACP)  (cytosol)

7. 3-oxoacyl-[acyl-carrier-protein] synthase (n-C6_0) (3OAS60), EC 2.3.1.86
   H+ + Malonyl-[acyl-carrier protein] + Butyryl-ACP (n-C4_0ACP) => CO2 + 3-Oxohexanoyl-[acyl-carrier protein] + acyl carrier protein  (cytosol)

8. 3-oxoacyl-[acyl-carrier-protein] reductase (n-C6_0) (3OAR60), EC 1.1.1.100, 2.3.1.-, 2.3.1.85
   H+ + NADPH + 3-Oxohexanoyl-[acyl-carrier protein] <=> (R)-3-Hydroxyhexanoyl-[acyl-carrier protein] + NADP+  (cytosol)

9. 3-hydroxyacyl-[acyl-carrier-protein] dehydratase (n-C6_0) (3HAD60), EC 2.3.1.-, 2.3.1.85, 2.3.1.86
   (R)-3-Hydroxyhexanoyl-[acyl-carrier protein] => H2O + trans-Hex-2-enoyl-[acyl-carrier protein]  (cytosol)

10. enoyl-[acyl-carrier-protein] reductase (NADPH) (n-C6_0) (EAR60y), EC 2.3.1.86
   H+ + trans-Hex-2-enoyl-[acyl-carrier protein] + NADPH => NADP+ + Hexanoyl-ACP (n-C6_0ACP)  (cytosol)

11. 3-oxoacyl-[acyl-carrier-protein] synthase (n-C8_0) (3OAS80), EC 2.3.1.86
   H+ + Malonyl-[acyl-carrier protein] + Hexanoyl-ACP (n-C6_0ACP) => CO2 + 3-Oxooctanoyl-[acyl-carrier protein] + acyl carrier protein  (cytosol)

12. 3-oxoacyl-[acyl-carrier-protein] reductase (n-C8_0) (3OAR80), EC 1.1.1.100, 2.3.1.-, 2.3.1.85
   H+ + NADPH + 3-Oxooctanoyl-[acyl-carrier protein] <=> (R)-3-Hydroxyoctanoyl-[acyl-carrier protein] + NADP+  (cytosol)

13. 3-hydroxyacyl-[acyl-carrier-protein] dehydratase (n-C8_0) (3HAD80), EC 2.3.1.-, 2.3.1.85, 2.3.1.86
   (R)-3-Hydroxyoctanoyl-[acyl-carrier protein] => H2O + trans-Oct-2-enoyl-[acyl-carrier protein]  (cytosol)

14. enoyl-[acyl-carrier-protein] reductase (NADPH) (n-C8_0) (EAR80y), EC 2.3.1.86
   H+ + trans-Oct-2-enoyl-[acyl-carrier protein] + NADPH => NADP+ + Octanoyl-ACP (n-C8_0ACP)  (cytosol)

15. 3-oxoacyl-[acyl-carrier-protein] synthase (n-C10_0) (3OAS100), EC 2.3.1.86
   H+ + Malonyl-[acyl-carrier protein] + Octanoyl-ACP (n-C8_0ACP) => CO2 + 3-Oxodecanoyl-[acyl-carrier protein] + acyl carrier protein  (cytosol)

16. 3-oxoacyl-[acyl-carrier-protein] reductase (n-C10_0) (3OAR100), EC 1.1.1.100, 2.3.1.-, 2.3.1.85
   H+ + 3-Oxodecanoyl-[acyl-carrier protein] + NADPH <=> (R)-3-Hydroxydecanoyl-[acyl-carrier protein] + NADP+  (cytosol)

17. 3-hydroxyacyl-[acyl-carrier-protein] dehydratase (n-C10_0) (3HAD100), EC 2.3.1.-, 2.3.1.85, 2.3.1.86
   (R)-3-Hydroxydecanoyl-[acyl-carrier protein] => H2O + trans-Dec-2-enoyl-[acyl-carrier protein]  (cytosol)

18. enoyl-[acyl-carrier-protein] reductase (NADPH) (n-C10_0) (EAR100y), EC 2.3.1.86
   H+ + trans-Dec-2-enoyl-[acyl-carrier protein] + NADPH => NADP+ + Decanoyl-ACP (n-C10_0ACP)  (cytosol)

19. 3-oxoacyl-[acyl-carrier-protein] synthase (n-C12_0) (3OAS120), EC 2.3.1.86
   H+ + Malonyl-[acyl-carrier protein] + Decanoyl-ACP (n-C10_0ACP) => CO2 + 3-Oxododecanoyl-[acyl-carrier protein] + acyl carrier protein  (cytosol)

20. 3-oxoacyl-[acyl-carrier-protein] reductase (n-C12_0) (3OAR120), EC 1.1.1.100, 2.3.1.-, 2.3.1.85
   H+ + NADPH + 3-Oxododecanoyl-[acyl-carrier protein] <=> (R)-3-Hydroxydodecanoyl-[acyl-carrier protein] + NADP+  (cytosol)

21. 3-hydroxyacyl-[acyl-carrier-protein] dehydratase (n-C12_0) (3HAD120), EC 2.3.1.-, 2.3.1.85, 2.3.1.86
   (R)-3-Hydroxydodecanoyl-[acyl-carrier protein] => H2O + trans-Dodec-2-enoyl-[acyl-carrier protein]  (cytosol)

22. enoyl-[acyl-carrier-protein] reductase (NADPH) (n-C12_0) (EAR120y), EC 2.3.1.86
   H+ + trans-Dodec-2-enoyl-[acyl-carrier protein] + NADPH => NADP+ + Dodecanoyl-ACP (n-C12_0ACP)  (cytosol)

23. 3-oxoacyl-[acyl-carrier-protein] synthase (n-C14_0) (3OAS140), EC 2.3.1.86
   H+ + Malonyl-[acyl-carrier protein] + Dodecanoyl-ACP (n-C12_0ACP) => CO2 + 3-Oxotetradecanoyl-[acyl-carrier protein] + acyl carrier protein  (cytosol)

24. 3-oxoacyl-[acyl-carrier-protein] reductase (n-C14_0) (3OAR140), EC 1.1.1.100, 2.3.1.-, 2.3.1.85
   H+ + NADPH + 3-Oxotetradecanoyl-[acyl-carrier protein] => (R)-3-Hydroxytetradecanoyl-[acyl-carrier protein] + NADP+  (cytosol)

25. 3-hydroxyacyl-[acyl-carrier-protein] dehydratase (n-C14_0) (3HAD140), EC 2.3.1.-, 2.3.1.85, 2.3.1.86
   (R)-3-Hydroxytetradecanoyl-[acyl-carrier protein] => H2O + trans-Tetradec-2-enoyl-[acyl-carrier protein]  (cytosol)

26. enoyl-[acyl-carrier-protein] reductase (NADPH) (n-C14_0) (EAR140y), EC 2.3.1.86
   H+ + trans-Tetradec-2-enoyl-[acyl-carrier protein] + NADPH => NADP+ + Myristoyl-ACP (n-C14_0ACP)  (cytosol)

27. 3-oxoacyl-[acyl-carrier-protein] synthase (n-C16_0) (3OAS160), EC 2.3.1.86
   H+ + Malonyl-[acyl-carrier protein] + Myristoyl-ACP (n-C14_0ACP) => CO2 + 3-Oxohexadecanoyl-[acyl-carrier protein] + acyl carrier protein  (cytosol)

28. 3-oxoacyl-[acyl-carrier-protein] reductase (n-C16_0) (3OAR160), EC 1.1.1.100, 2.3.1.-, 2.3.1.85
   H+ + NADPH + 3-Oxohexadecanoyl-[acyl-carrier protein] <=> R-3-hydroxypalmitoyl-[acyl-carrier protein] + NADP+  (cytosol)

29. 3-hydroxyacyl-[acyl-carrier-protein] dehydratase (n-C16_0) (3HAD160), EC 2.3.1.-, 2.3.1.85, 2.3.1.86
   R-3-hydroxypalmitoyl-[acyl-carrier protein] => H2O + trans-Hexadec-2-enoyl-[acyl-carrier protein]  (cytosol)

30. enoyl-[acyl-carrier-protein] reductase (NADPH) (n-C16_0) (EAR160y), EC 1.3.1.10
   H+ + trans-Hexadec-2-enoyl-[acyl-carrier protein] + NADPH => NADP+ + Palmitoyl-ACP (n-C16_0ACP)  (cytosol)

31. 3-oxoacyl-[acyl-carrier-protein] synthase (n-C18_0) (3OAS180), EC 2.3.1.41
   H+ + Malonyl-[acyl-carrier protein] + Palmitoyl-ACP (n-C16_0ACP) => CO2 + 3-Oxooctadecanoyl-[acyl-carrier protein] + acyl carrier protein  (cytosol)

32. 3-oxoacyl-[acyl-carrier-protein] reductase (n-C18_0) (3OAR180), EC 1.1.1.100
   H+ + NADPH + 3-Oxooctadecanoyl-[acyl-carrier protein] => (R)-3-Hydroxyoctadecanoyl-[acyl-carrier protein] + NADP+  (cytosol)

33. 3-hydroxyacyl-[acyl-carrier-protein] dehydratase (n-C18_0) (3HAD180), EC 2.3.1.-, 4.2.1.-, 4.2.1.61
   (R)-3-Hydroxyoctadecanoyl-[acyl-carrier protein] => H2O + trans-octadec-2-enoyl-[acyl-carrier protein]  (cytosol)

34. enoyl-[acyl-carrier-protein] reductase (NADPH) (n-C18_0) (EAR180y), EC 1.3.1.10
   H+ + trans-octadec-2-enoyl-[acyl-carrier protein] + NADPH => NADP+ + Octadecanoyl-ACP (n-C18_0ACP)  (cytosol)

35. trans-2-decenoyl-ACP isomerase (T2DECAI)
   trans-Dec-2-enoyl-[acyl-carrier protein] <=> cis-dec-3-enoyl-[acyl-carrier protein] (n-C10_1)  (cytosol)

36. 3-oxoacyl-[acyl-carrier-protein] synthase (n-C12_1) (3OAS121), EC 2.3.1.41
   H+ + Malonyl-[acyl-carrier protein] + cis-dec-3-enoyl-[acyl-carrier protein] (n-C10_1) => CO2 + 3-oxo-cis-dodec-5-enoyl-[acyl-carrier protein] + acyl carrier protein  (cytosol)

37. 3-oxoacyl-[acyl-carrier-protein] reductase (n-C12_1) (3OAR121), EC 1.1.1.100
   H+ + NADPH + 3-oxo-cis-dodec-5-enoyl-[acyl-carrier protein] => (R)-3-hydroxy-cis-dodec-5-enoyl-[acyl-carrier protein] + NADP+  (cytosol)

38. 3-hydroxyacyl-[acyl-carrier-protein] dehydratase (n-C12_1) (3HAD121), EC 4.2.1.61
   (R)-3-hydroxy-cis-dodec-5-enoyl-[acyl-carrier protein] => H2O + trans-3-cis-5-dodecenoyl-[acyl-carrier protein]  (cytosol)

39. enoyl-[acyl-carrier-protein] reductase (NADPH) (n-C12_1) (EAR121y), EC 1.3.1.10
   H+ + trans-3-cis-5-dodecenoyl-[acyl-carrier protein] + NADPH => NADP+ + cis-dodec-5-enoyl-[acyl-carrier protein] (n-C12_1)  (cytosol)

40. 3-oxoacyl-[acyl-carrier-protein] synthase (n-C14_1) (3OAS141), EC 2.3.1.41
   H+ + Malonyl-[acyl-carrier protein] + cis-dodec-5-enoyl-[acyl-carrier protein] (n-C12_1) => CO2 + 3-oxo-cis-myristol-7-eoyl-[acyl-carrier protein] + acyl carrier protein  (cytosol)

41. 3-oxoacyl-[acyl-carrier-protein] reductase (n-C14_1) (3OAR141), EC 1.1.1.100
   H+ + NADPH + 3-oxo-cis-myristol-7-eoyl-[acyl-carrier protein] => (R)-3-hydroxy-cis-myristol-7-eoyl-[acyl-carrier protein] + NADP+  (cytosol)

42. 3-hydroxyacyl-[acyl-carrier-protein] dehydratase (n-C14_1) (3HAD141), EC 4.2.1.61
   (R)-3-hydroxy-cis-myristol-7-eoyl-[acyl-carrier protein] => H2O + trans-3-cis-7-myristoleoyl-[acyl-carrier protein]  (cytosol)

43. enoyl-[acyl-carrier-protein] reductase (NADPH) (n-C14_1) (EAR141y), EC 1.3.1.10
   H+ + trans-3-cis-7-myristoleoyl-[acyl-carrier protein] + NADPH => NADP+ + cis-tetradec-7-enoyl-[acyl-carrier protein] (n-C14_1)  (cytosol)

44. 3-oxoacyl-[acyl-carrier-protein] synthase (n-C16_1) (3OAS161), EC 2.3.1.41
   H+ + Malonyl-[acyl-carrier protein] + cis-tetradec-7-enoyl-[acyl-carrier protein] (n-C14_1) => CO2 + 3-oxo-cis-palm-9-eoyl-[acyl-carrier protein] + acyl carrier protein  (cytosol)

45. 3-oxoacyl-[acyl-carrier-protein] reductase (n-C16_1) (3OAR161), EC 1.1.1.100
   H+ + NADPH + 3-oxo-cis-palm-9-eoyl-[acyl-carrier protein] => (R)-3-hydroxy-cis-palm-9-eoyl-[acyl-carrier protein] + NADP+  (cytosol)

46. 3-hydroxyacyl-[acyl-carrier-protein] dehydratase (n-C16_1) (3HAD161), EC 4.2.1.61
   (R)-3-hydroxy-cis-palm-9-eoyl-[acyl-carrier protein] => H2O + trans-3-cis-9-palmitoleoyl-[acyl-carrier protein]  (cytosol)

47. enoyl-[acyl-carrier-protein] reductase (NADPH) (n-C16_1) (EAR161y), EC 1.3.1.10
   H+ + trans-3-cis-9-palmitoleoyl-[acyl-carrier protein] + NADPH => NADP+ + cis-hexadec-9-enoyl-[acyl-carrier protein] (n-C16_1)  (cytosol)

48. 3-oxoacyl-[acyl-carrier-protein] synthase (n-C18_1) (3OAS181), EC 2.3.1.179
   H+ + Malonyl-[acyl-carrier protein] + cis-hexadec-9-enoyl-[acyl-carrier protein] (n-C16_1) => CO2 + 3-oxo-cis-vacc-11-enoyl-[acyl-carrier protein] + acyl carrier protein  (cytosol)

49. 3-oxoacyl-[acyl-carrier-protein] reductase (n-C18_1) (3OAR181), EC 1.1.1.100
   H+ + NADPH + 3-oxo-cis-vacc-11-enoyl-[acyl-carrier protein] => (R)-3-hydroxy-cis-vacc-11-enoyl-[acyl-carrier protein] + NADP+  (cytosol)

50. 3-hydroxyacyl-[acyl-carrier-protein] dehydratase (n-C18_1) (3HAD181), EC 4.2.1.61
   (R)-3-hydroxy-cis-vacc-11-enoyl-[acyl-carrier protein] => H2O + trans-3-cis-11-vacceoyl-[acyl-carrier protein]  (cytosol)

51. enoyl-[acyl-carrier-protein] reductase (NADPH) (n-C18_1) (EAR181y), EC 1.3.1.10
   H+ + trans-3-cis-11-vacceoyl-[acyl-carrier protein] + NADPH => NADP+ + cis-octadec-11-enoyl-[acyl-carrier protein] (n-C18_1)  (cytosol)

52. D-alanine-D-alanine ligase (reversible) (ALAALAr), EC 6.3.2.4
   ATP + 2 D-Alanine <=> ADP + H+ + Phosphate + D-Alanyl-D-alanine  (cytosol)

53. UDP-N-acetylmuramoyl-L-alanyl-D-glutamyl-meso-2,6-diaminopimeloyl-D-alanyl-D-alanine synthetase (UGMDDS), EC 6.3.2.10
   ATP + D-Alanyl-D-alanine + UDP-N-acetylmuramoyl-L-alanyl-D-gamma-glutamyl-meso-2,6-diaminopimelate => ADP + H+ + Phosphate + UDP-N-acetylmuramoyl-L-alanyl-D-glutamyl-meso-2,6-diaminopimeloyl-D-alanyl-D-alanine  (cytosol)

54. phospho-N-acetylmuramoyl-pentapeptide-transferase (meso-2,6-diaminopimelate) (PAPPT3), EC 2.7.8.13
   Undecaprenyl phosphate + UDP-N-acetylmuramoyl-L-alanyl-D-glutamyl-meso-2,6-diaminopimeloyl-D-alanyl-D-alanine => UMP + Undecaprenyl-diphospho-N-acetylmuramoyl-L-alanyl-D-glutamyl-meso-2,6-diaminopimeloyl-D-alanyl-D-alanine  (cytosol)

55. UDP-N-acetylglucosamine-N-acetylmuramyl-(pentapeptide)pyrophosphoryl-undecaprenol N-acetylglucosamine transferase (UAGPT3), EC 2.4.1.227
   Undecaprenyl-diphospho-N-acetylmuramoyl-L-alanyl-D-glutamyl-meso-2,6-diaminopimeloyl-D-alanyl-D-alanine + UDP-N-acetyl-D-glucosamine => H+ + UDP + Undecaprenyl-diphospho-N-acetylmuramoyl-(N-acetylglucosamine)-L-ala-D-glu-meso-2,6-diaminopimeloyl-D-ala-D-ala  (cytosol)

56. mannose-1-phosphate guanylyltransferase(GDP) (MAN1PT2), EC 2.7.7.22
   H+ + GDP + D-Mannose 1-phosphate => Phosphate + GDP-D-mannose  (cytosol)

57. GDP-D-mannose dehydratase (GMAND), EC 4.2.1.47
   GDP-D-mannose => H2O + GDP-4-dehydro-6-deoxy-D-mannose  (cytosol)

58. undecaprenyl-diphosphatase (UDCPDP)
   H2O + Undecaprenyl diphosphate => H+ + Phosphate + Undecaprenyl phosphate  (cytosol)

59. glucose-1-phosphate thymidylyltransferase (G1PTT), EC 2.7.7.24
   H+ + dTTP + D-Glucose 1-phosphate => Diphosphate + dTDPglucose  (cytosol)

60. dTDPglucose 4,6-dehydratase (TDPGDH), EC 4.2.1.46
   dTDPglucose => H2O + dTDP-4-dehydro-6-deoxy-D-glucose  (cytosol)

61. dTDP-4-dehydrorhamnose 3,5-epimerase (TDPDRE), EC 5.1.3.13
   dTDP-4-dehydro-6-deoxy-D-glucose => dTDP-4-dehydro-6-deoxy-L-mannose  (cytosol)

62. dTDP-4-dehydrorhamnose reductase (TDPDRR), EC 1.1.1.133
   H+ + NADPH + dTDP-4-dehydro-6-deoxy-L-mannose => NADP+ + dTDP-L-rhamnose  (cytosol)

63. myo-inositol 1-phosphatase (MI1PP), EC 3.1.3.25
   H2O + 1D-myo-Inositol 1-phosphate => Phosphate + myo-Inositol  (cytosol)

64. glucosamine-1-phosphate N-acetyltransferase (G1PACT), EC 2.3.1.157, 2.3.1.4
   Acetyl-CoA + D-Glucosamine 1-phosphate => H+ + CoA + N-Acetyl-D-glucosamine 1-phosphate  (cytosol)

65. UDP-N-acetylglucosamine diphosphorylase (UAGDP), EC 2.7.7.23
   H+ + UTP + N-Acetyl-D-glucosamine 1-phosphate => Diphosphate + UDP-N-acetyl-D-glucosamine  (cytosol)

66. UDP-N-acetylglucosamine 1-carboxyvinyltransferase (UAGCVT), EC 2.5.1.7
   Phosphoenolpyruvate + UDP-N-acetyl-D-glucosamine => Phosphate + UDP-N-acetyl-3-O-(1-carboxyvinyl)-D-glucosamine  (cytosol)

67. UDP-N-acetylenolpyruvoylglucosamine reductase (UAPGR), EC 1.3.1.98
   H+ + NADPH + UDP-N-acetyl-3-O-(1-carboxyvinyl)-D-glucosamine => NADP+ + UDP-N-acetylmuramate  (cytosol)

68. UDP-N-acetylmuramoyl-L-alanine synthetase (UAMAS), EC 6.3.2.8
   ATP + L-Alanine + UDP-N-acetylmuramate => ADP + H+ + Phosphate + UDP-N-acetylmuramoyl-L-alanine  (cytosol)

69. UDP-N-acetylmuramoyl-L-alanyl-D-glutamate synthetase (UAMAGS), EC 6.3.2.9
   ATP + D-Glutamate + UDP-N-acetylmuramoyl-L-alanine => ADP + H+ + Phosphate + UDP-N-acetylmuramoyl-L-alanyl-D-glutamate  (cytosol)

70. UDP-N-acetylmuramoyl-L-alanyl-D-glutamyl-meso-2,6-diaminopimelate synthetase (UAAGDS), EC 6.3.2.13
   ATP + meso-2,6-Diaminoheptanedioate + UDP-N-acetylmuramoyl-L-alanyl-D-glutamate => ADP + H+ + Phosphate + UDP-N-acetylmuramoyl-L-alanyl-D-gamma-glutamyl-meso-2,6-diaminopimelate  (cytosol)